serotonin degradation in [Clostridium] innocuum
Subsystem of Clostridium_innocuum_HFG2 (aitorres2/Analysis-of-Metabolic-Interactions-in-a-Synthetic-Consortium-Including-Butyrogenic-Gut-Microbes), a genome-scale metabolic model of [Clostridium] innocuum. It holds 61 reactions and 4 genes.

1. 2,5-dioxopentanoate:NADP+ 5-oxidoreductase (rxn00196_c0), EC 1.2.1.3, 1.1.1.70
   H2O + NADP + 2,5-Dioxopentanoate ⇌ 2 H+ + 2-Oxoglutarate + NADPH  (cytosol)
   Genes: contig_9_55984_54689

2. Ethanol:NAD+ oxidoreductase (rxn00543_c0), EC 1.1.1.1
   NAD + Ethanol ⇌ H+ + NADH + Acetaldehyde  (cytosol)
   Genes: contig_46_54014_52830

3. Acetaldehyde:NAD+ oxidoreductase (rxn00506_c0), EC 1.2.1.3, 1.1.1.70
   H2O + NAD + Acetaldehyde → 2 H+ + NADH + Acetate  (cytosol)
   Genes: contig_9_55984_54689

4. aldehyde dehydrogenase, putative / antiquitin, putative (rxn31363_c0), EC 1.2.1.3, 1.1.1.70
   H2O + NADP + Acetaldehyde → 2 H+ + NADPH + Acetate  (cytosol)
   Genes: contig_9_55984_54689

5. 3-aminopropanal:NAD+ oxidoreductase (rxn00653_c0), EC 1.2.1.3, 1.1.1.70
   2 H+ + NADH + beta-Alanine ⇌ H2O + NAD + 3-Aminopropanal  (cytosol)
   Genes: contig_9_55984_54689

6. Glycerol:NAD+ oxidoreductase (rxn00763_c0), EC 1.1.1.1
   NAD + Glycerol ⇌ H+ + NADH + D-Glyceraldehyde  (cytosol)
   Genes: contig_46_54014_52830

7. D-Glyceraldehyde:NAD+ oxidoreductase (rxn01286_c0), EC 1.2.1.3, 1.1.1.70
   H2O + NAD + D-Glyceraldehyde → 2 H+ + NADH + Glycerate  (cytosol)
   Genes: contig_9_55984_54689

8. 4-Aminobutyraldehyde:NAD+ oxidoreductase (rxn01459_c0), EC 1.2.1.3, 1.1.1.70
   H2O + NADP + 4-Aminobutanal → 2 H+ + NADPH + GABA  (cytosol)
   Genes: contig_9_55984_54689

9. Retinol:NAD+ oxidoreductase (rxn01530_c0), EC 1.1.1.1
   NAD + Retinol ⇌ H+ + NADH + Retinal  (cytosol)
   Genes: contig_46_54014_52830

10. Tryptamine:oxygen oxidoreductase(deaminating)(flavin-containing) (rxn01564_c0), EC 1.4.3.4, 1.4.3.9
   H2O + O2 + Tryptamine → H2O2 + NH3 + Indoleacetaldehyde  (cytosol)
   Genes: contig_54_19085_18015

11. Indole-3-acetaldehyde:NAD+ oxidoreductase (rxn01937_c0), EC 1.2.1.3, 1.1.1.70
   H2O + NAD + Indoleacetaldehyde ⇌ 2 H+ + NADH + Indoleacetate  (cytosol)
   Genes: contig_9_55984_54689

12. Propane-1,3-diol:NAD+ 1-oxidoreductase (rxn01710_c0), EC 1.1.1.1
   H+ + NADH + Propanal ⇌ NAD + Optal  (cytosol)
   Genes: contig_46_54014_52830

13. Tyramine:oxygen oxidoreductase(deaminating)(flavin-containing) (rxn01715_c0), EC 1.4.3.4, 1.4.3.9
   H2O + O2 + Tyramine → H2O2 + NH3 + 4-Hydroxyphenylacetaldehyde  (cytosol)
   Genes: contig_54_19085_18015

14. 4-Hydroxyphenylethanol:NAD+ oxidoreductase (rxn02996_c0), EC 1.1.1.1
   NAD + Tyrosol ⇌ H+ + NADH + 4-Hydroxyphenylacetaldehyde  (cytosol)
   Genes: contig_46_54014_52830

15. Aminoacetone:oxygen oxidoreductase(deaminating)(flavin-containing) (rxn01833_c0), EC 1.4.3.4, 1.4.3.9
   H2O + O2 + Aminoacetone → H2O2 + NH3 + 2-Oxopropanal  (cytosol)
   Genes: contig_54_19085_18015

16. ALDEHYDE DEHYDROGENASE (rxn38862_c0), EC 1.2.1.3, 1.1.1.70
   H2O + NAD + 2-Oxopropanal → 2 H+ + Pyruvate + NADH  (cytosol)
   Genes: contig_9_55984_54689

17. 4-[(1R)-2-Amino-1-hydroxyethyl]-1,2-benzenediol:oxygen oxidoreductase(deaminating)(flavin-containing) (rxn01836_c0), EC 1.4.3.4, 1.4.3.9
   H2O + O2 + Arterenol → H2O2 + NH3 + 3,4-Dihydroxymandelaldehyde  (cytosol)
   Genes: contig_54_19085_18015

18. 3,4-Dihydroxyphenylethyleneglycol:NAD+ oxidoreductase (rxn03333_c0), EC 1.1.1.1
   NAD + 3,4-Dihydroxyphenylethyleneglycol ⇌ H+ + NADH + 3,4-Dihydroxymandelaldehyde  (cytosol)
   Genes: contig_46_54014_52830

19. 3,4-Dihydroxymandelaldehyde:NAD+ oxidoreductase (rxn03335_c0), EC 1.2.1.3, 1.1.1.70
   H2O + NAD + 3,4-Dihydroxymandelaldehyde ⇌ 2 H+ + NADH + Dihydroxymandelic acid  (cytosol)
   Genes: contig_9_55984_54689

20. 4-aminobutanal:NAD+ 1-oxidoreductase (rxn01851_c0), EC 1.2.1.3, 1.1.1.70
   H2O + NAD + 4-Aminobutanal → 2 H+ + NADH + GABA  (cytosol)
   Genes: contig_9_55984_54689

21. Phenylethylalcohol:NAD+ oxidoreductase (rxn01902_c0), EC 1.1.1.1
   NAD + 2-phenylethanol ⇌ H+ + NADH + alpha-Tolualdehyde  (cytosol)
   Genes: contig_46_54014_52830

22. Phenethylamine:oxygen oxidoreductase (deaminating) (rxn01903_c0), EC 1.4.3.4, 1.4.3.9
   H2O + O2 + Phenethylamine → H2O2 + NH3 + alpha-Tolualdehyde  (cytosol)
   Genes: contig_54_19085_18015

23. 5-Hydroxytryptamine:oxygen oxidoreductase(deaminating)(flavin-containing) (rxn02081_c0), EC 1.4.3.4, 1.4.3.9
   H2O + O2 + Serotonin → H2O2 + NH3 + 5-Hydroxyindoleacetaldehyde  (cytosol)
   Genes: contig_54_19085_18015

24. 5-Hydroxyindoleacetaldehyde:NAD+ oxidoreductase (rxn03354_c0), EC 1.2.1.3, 1.1.1.70
   H2O + NAD + 5-Hydroxyindoleacetaldehyde ⇌ 2 H+ + NADH + 5-Hydroxyindoleacetate  (cytosol)
   Genes: contig_9_55984_54689

25. 4-[(1R)-1-Hydroxy-2-(methylamino)ethyl]-1,2-benzenediol:oxygen oxidoreductase(deaminating)(flavin-containing) (rxn02087_c0), EC 1.4.3.4, 1.4.3.9
   H2O + O2 + L-Adrenaline → H2O2 + 3,4-Dihydroxymandelaldehyde + Methanamine  (cytosol)
   Genes: contig_54_19085_18015

26. 2-Propyn-1-al:NAD+ oxidoreductase (rxn02106_c0), EC 1.2.1.3, 1.1.1.70
   H2O + NAD + 2-Propyn-1-al ⇌ 2 H+ + NADH + Propynoate  (cytosol)
   Genes: contig_9_55984_54689

27. D-Glucuronolactone:NAD+ oxidoreductase (rxn02122_c0), EC 1.2.1.3, 1.1.1.70
   2 H2O + NAD + Glucurone → 3 H+ + NADH + D-Glucarate  (cytosol)
   Genes: contig_9_55984_54689

28. 4-Trimethylammoniobutanal:NAD+ 1-oxidoreductase (rxn02350_c0), EC 1.2.1.3, 1.1.1.70
   H2O + NAD + 4-Trimethylammoniobutanal ⇌ 2 H+ + NADH + gamma-butyrobetaine  (cytosol)
   Genes: contig_9_55984_54689

29. (S)-Methylmalonate semialdehyde:NAD+ oxidoreductase (rxn02729_c0), EC 1.2.1.3, 1.1.1.70
   H2O + NAD + 3-Oxo-2-methylpropanoate ⇌ 2 H+ + NADH + Methylmalonate  (cytosol)
   Genes: contig_9_55984_54689

30. N-Acetylputrescine:oxygen oxidoreductase(deaminating)(flavin-containing) (rxn02826_c0), EC 1.4.3.4, 1.4.3.9
   H2O + O2 + N-Acetylputrescine → H2O2 + NH3 + N4-Acetylaminobutanal  (cytosol)
   Genes: contig_54_19085_18015

31. N4-Acetylaminobutanal:NAD+ oxidoreductase (rxn03423_c0), EC 1.2.1.3, 1.1.1.70
   H2O + NAD + N4-Acetylaminobutanal ⇌ 2 H+ + NADH + 4-Acetamidobutanoate  (cytosol)
   Genes: contig_9_55984_54689

32. Imidazole acetaldehyde:NAD+ oxidoreductase (rxn02853_c0), EC 1.2.1.3, 1.1.1.70
   H2O + NAD + Imidazole acetaldehyde ⇌ 2 H+ + NADH + 4-Imidazoleacetate  (cytosol)
   Genes: contig_9_55984_54689

33. 4-(2-Aminoethyl)-1,2-benzenediol:oxygen oxidoreductase(deaminating)(flavin-containing) (rxn02993_c0), EC 1.4.3.4, 1.4.3.9
   H2O + O2 + Dopamine → H2O2 + NH3 + Protocatechuatealdehyde  (cytosol)
   Genes: contig_54_19085_18015

34. 3,4-Dihydroxyphenylacetaldehyde:NAD+ oxidoreductase (rxn02364_c0), EC 1.2.1.3, 1.1.1.70
   H2O + NAD + Protocatechuatealdehyde ⇌ 2 H+ + NADH + Homoprotocatechuate  (cytosol)
   Genes: contig_9_55984_54689

35. N-Methylhistamine:oxygen oxidoreductase (deaminating) (copper-containing) (rxn03195_c0), EC 1.4.3.4, 1.4.3.9
   H2O + O2 + 3-Methylhistamine → H2O2 + NH3 + Methylimidazoleacetaldehyde  (cytosol)
   Genes: contig_54_19085_18015

36. rxn03282 (rxn03282_c0), EC 1.1.1.1
   NAD + 5beta-Cholestane-3alpha,7alpha,26-triol ⇌ H+ + NADH + 3alpha,7alpha-Dihydroxy-5beta-cholestan-26-al  (cytosol)
   Genes: contig_46_54014_52830

37. 3alpha,7alpha-Dihydroxy-5beta-cholestan-26-al:NAD+ oxidoreductase (rxn03106_c0), EC 1.2.1.3, 1.1.1.70
   H2O + NAD + 3alpha,7alpha-Dihydroxy-5beta-cholestan-26-al ⇌ 2 H+ + NADH + 3alpha,7alpha-Dihydroxy-5beta-cholestanate  (cytosol)
   Genes: contig_9_55984_54689

38. 3-Methoxytyramine:oxygen oxidoreductase (deaminating) (copper-containing) (rxn03342_c0), EC 1.4.3.4, 1.4.3.9
   H2O + O2 + 3-Methoxytyramine → H2O2 + NH3 + 3-Methoxy-4-hydroxyphenylacetaldehyde  (cytosol)
   Genes: contig_54_19085_18015

39. L-Normetanephrine:oxygen oxidoreductase (deaminating) (copper-containing) (rxn03345_c0), EC 1.4.3.4, 1.4.3.9
   H2O + O2 + L-Normetanephrine → H2O2 + NH3 + 3-Methoxy-4-hydroxyphenylglycolaldehyde  (cytosol)
   Genes: contig_54_19085_18015

40. 3-Methoxy-4-hydroxyphenylglycolaldehyde:NAD+ oxidoreductase (rxn03343_c0), EC 1.2.1.3, 1.1.1.70
   H2O + NAD + 3-Methoxy-4-hydroxyphenylglycolaldehyde ⇌ 2 H+ + NADH + Vanillylmandelic acid  (cytosol)
   Genes: contig_9_55984_54689

41. L-Metanephrine:oxygen oxidoreductase (deaminating) (flavin-containing) (rxn03346_c0), EC 1.4.3.4, 1.4.3.9
   H2O + O2 + L-Metanephrine → H2O2 + Methanamine + 3-Methoxy-4-hydroxyphenylglycolaldehyde  (cytosol)
   Genes: contig_54_19085_18015

42. 3-Hydroxykynurenamine:oxygen oxidoreductase(deaminating)(flavin-containing) (rxn03358_c0), EC 1.4.3.4, 1.4.3.9
   O2 + 3-Hydroxykynurenamine → H2O2 + NH3 + Quinoline-4,8-diol  (cytosol)
   Genes: contig_54_19085_18015

43. 5-Hydroxykynurenamine:oxygen oxidoreductase(deaminating)(flavin-containing) (rxn03359_c0), EC 1.4.3.4, 1.4.3.9
   O2 + 5-Hydroxykynurenamine → H2O2 + NH3 + Quinoline-4,6-diol  (cytosol)
   Genes: contig_54_19085_18015

44. Chloroacetaldehyde:NAD+ oxidoreductase (rxn03598_c0), EC 1.2.1.3, 1.1.1.70
   H2O + NAD + 2-Chloroethanal ⇌ 2 H+ + NADH + Chloroacetic acid  (cytosol)
   Genes: contig_9_55984_54689

45. 3-Methylbutanol:NAD(P) oxidoreductase (rxn03955_c0), EC 1.1.1.1
   NAD + Isoamyl alcohol ⇌ H+ + NADH + 3-Methylbutanal  (cytosol)
   Genes: contig_46_54014_52830

46. Aldehyde:NAD+ oxidoreductase (rxn04234_c0), EC 1.2.1.3, 1.1.1.70
   H2O + NAD + Perillaldehyde ⇌ 2 H+ + NADH + Perillic acid  (cytosol)
   Genes: contig_9_55984_54689

47. 1-hydroxymethylnaphthalene:NAD+ oxidoreductase (rxn04726_c0), EC 1.1.1.1
   NAD + 1-Naphthalenemethanol ⇌ H+ + NADH + 1-Naphthaldehyde  (cytosol)
   Genes: contig_46_54014_52830

48. (2-naphthyl)methanol:NAD+ oxidoreductase (rxn04736_c0), EC 1.1.1.1
   NAD + (2-Naphthyl)methanol ⇌ H+ + NADH + 2-Naphthaldehyde  (cytosol)
   Genes: contig_46_54014_52830

49. Trichloroethanol:NAD+ oxidoreductase (rxn04908_c0), EC 1.1.1.1
   H+ + NADH + Chloral hydrate → H2O + NAD + Trichloroethanol  (cytosol)
   Genes: contig_46_54014_52830

50. 3'-Phosphoadenylylsulfate:phenol sulfotransferase (rxn05946_c0), EC 2.8.2.1
   3-phosphoadenylylsulfate + Phenol → H+ + Adenosine 3-5-bisphosphate + Arylsulfate  (cytosol)
   Genes: contig_2_62610_61174

51. 1-octanal dehydrogenase (NAD+) (rxn09975_c0), EC 1.2.1.3, 1.1.1.70
   H2O + NAD + octanal ⇌ 2 H+ + NADH + octanoate  (cytosol)
   Genes: contig_9_55984_54689

52. fatty aldehyde dehydrogenase (rxn19124_c0), EC 1.2.1.3, 1.1.1.70
   H2O + NAD + 1-Octanal ⇌ 2 H+ + NADH + octanoate  (cytosol)
   Genes: contig_9_55984_54689

53. alcophosphamide:NAD+ oxidoreductase (rxn11809_c0), EC 1.1.1.1
   H+ + NADH + Aldophosphamide ⇌ NAD + Alcophosphamide  (cytosol)
   Genes: contig_46_54014_52830

54. 2-phenyl-1,3-propanediol monocarbamate:NAD+ oxidoreductase (rxn11834_c0), EC 1.1.1.1
   NAD + 2-Phenyl-1,3-propanediol monocarbamate ⇌ H+ + NADH + 3-Carbamoyl-2-phenylpropionaldehyde  (cytosol)
   Genes: contig_46_54014_52830

55. 4-hydroxy-5-phenyltetrahydro-1,3-oxazin-2-one:NAD+ oxidoreductase (rxn11838_c0), EC 1.1.1.1
   NAD + 4-Hydroxy-5-phenyltetrahydro-1,3-oxazin-2-one ⇌ H+ + NADH + 5-Phenyl-1,3-oxazinane-2,4-dione  (cytosol)
   Genes: contig_46_54014_52830

56. didemethylcitalopram:oxygen oxidoreductase(deaminating)(flavin-containing) (rxn11875_c0), EC 1.4.3.4, 1.4.3.9
   H2O + O2 + Didemethylcitalopram → H2O2 + NH3 + Citalopram aldehyde  (cytosol)
   Genes: contig_54_19085_18015

57. Citalopram:oxygen oxidoreductase(deaminating)(flavin-containing) (rxn12038_c0), EC 1.4.3.4, 1.4.3.9
   H2O + O2 + Citalopram → H2O2 + Citalopram aldehyde + (CH3)2NH  (cytosol)
   Genes: contig_54_19085_18015

58. Demethylcitalopram:oxygen oxidoreductase(deaminating)(flavin-containing) (rxn12039_c0), EC 1.4.3.4, 1.4.3.9
   H2O + O2 + Demethylcitalopram → H2O2 + Methanamine + Citalopram aldehyde  (cytosol)
   Genes: contig_54_19085_18015

59. trans-3-Chloro-2-propene-1-ol:NAD+ oxidoreductase (rxn14054_c0), EC 1.1.1.1
   NAD + trans-3-Chloro-2-propene-1-ol ⇌ H+ + NADH + 3-Chloroallyl aldehyde  (cytosol)
   Genes: contig_46_54014_52830

60. cis-3-Chloro-2-propene-1-ol:NAD+ oxidoreductase (rxn14089_c0), EC 1.1.1.1
   NAD + cis-3-Chloro-2-propene-1-ol ⇌ H+ + NADH + cis-3-Chloroallyl aldehyde  (cytosol)
   Genes: contig_46_54014_52830

61. 3-Butyn-1-al:NAD+ oxidoreductase (rxn33160_c0), EC 1.2.1.3, 1.1.1.70
   H2O + NAD + 3-Butyn-1-al ⇌ 2 H+ + NADH + 3-Butynoate  (cytosol)
   Genes: contig_9_55984_54689

Genes: contig_9_55984_54689, contig_46_54014_52830, contig_54_19085_18015, contig_2_62610_61174